One subsystem of 1263762.3 (emmamglass/PATHGENN), a genome-scale metabolic model of Mycoplasmoides pneumoniae 85084: 7 reactions and 5 genes.
The model file names no subsystems; reactions are grouped by the subsystem or pathway that their identifiers have in BiGG, VMH, KEGG or MetaCyc, so a group may be only a fragment of its pathway.
Gene identifiers with a prefix, such as mpn:MPN595, appear to be sequence matches in KEGG and can belong to other species.

1. 5-phosphoribose isomerase, EC 5.3.1.6
   ribose-5-phosphate <-> D-Ribulose5-phosphate  (cytosol)
   Genes: mpn:MPN595

2. Erythrose-4-Phosphate Epimerase, EC 5.1.3.1
   D-Ribulose5-phosphate <-> D-Xylulose5-phosphate  (cytosol)
   Genes: mpj:MPNE_0283

3. Transketolase, EC 2.2.1.1
   D-Xylulose5-phosphate + alpha-D-Ribose 5-phosphate <-> Sedoheptulose7-phosphate + Glyceraldehyde3-phosphate  (cytosol)
   Genes: mpn:MPN082

4. D-Fructose 6-phosphate:D-glyceraldehyde-3-phosphate glycolaldehyde transferase, EC 2.2.1.1
   D-Xylulose5-phosphate + D-Erythrose4-phosphate <-> Glyceraldehyde3-phosphate + 6-O-phosphonato-beta-D-fructofuranose  (cytosol)
   Genes: mpn:MPN082

5. 2-Deoxy-D-Ribose-5-Phosphate Acetaldehyde-Lyase (D-Glyceraldehyde-3-Phosphate-Forming), EC 4.1.2.4
   deoxyribose-5-phosphate <-> Acetaldehyde + Glyceraldehyde3-phosphate  (cytosol)
   Genes: mpn:MPN063

6. Sedoheptulose-7-Phosphate:D-Glyceraldehyde-3-Phosphate Glyceronetransferase, EC 2.2.1.2
   Glyceraldehyde3-phosphate + Sedoheptulose7-phosphate -> D-fructose-6-phosphate + D-Erythrose4-phosphate  (cytosol)

7. 5-phosphoribose pyrophosphorylase, EC 2.7.6.1
   ATP + ribose-5-phosphate <-> AMP + H+ + PRPP  (cytosol)
   Genes: mpb:C985_0076

Subsystem: Pentose phosphate pathway